Purine metabolism in Rickettsia japonica
Subsystem of 35790.36 (emmamglass/PATHGENN), a genome-scale metabolic model of Rickettsia japonica. It holds 33 reactions and 33 genes.
The model file names no subsystems; reactions are grouped by the subsystem or pathway that their identifiers have in BiGG, VMH, KEGG or MetaCyc, so a group may be only a fragment of its pathway.
Gene identifiers with a prefix, such as arp:NIES39_E02730, appear to be sequence matches in KEGG and can belong to other species.

1. Adenylate Cyclase, Nucleus (rxn35429_c), EC 4.6.1.1
   ATP → PPi + cAMP + H+  (cytosol)
   Genes: arp:NIES39_E02730 or aol:S58_15540 or lfs:HFV01_24045 or lep:Lepto7376_4199 or bof:FQV39_14950

2. Guanylate Cyclase, Nucleus (rxn35443_c), EC 4.6.1.1, 4.6.1.2
   GTP → cGMP + PPi + H+  (cytosol)
   Genes: arp:NIES39_E02730 or aol:S58_15540 or lfs:HFV01_24045 or lep:Lepto7376_4199 or bof:FQV39_14950

3. 2'-Deoxyguanosine 5'-diphosphate:oxidized-thioredoxin (rxn30429_c), EC 1.17.4.1
   GDP + trdrd ⇌ dGDP + H2O + trdox  (cytosol)
   Genes: rak:A1C_03470 or rja:RJP_0498 or rja:RJP_0497

4. Dgdp Phosphotransferase (rxn33383_c), EC 2.7.4.6
   ATP + dGDP ⇌ dGTP + ADP  (cytosol)
   Genes: rja:RJP_0055

5. 2'-Deoxyguanosine 5'-triphosphate diphosphohydrolase (rxn32974_c), EC 3.6.1.-, 3.6.1.19
   H2O + dGTP → PPi + 2 H+ + dGMP  (cytosol)
   Genes: cst:CLOST_0588

6. Dgmp Phosphotransferase (rxn32939_c), EC 2.7.4.12, 2.7.4.8
   dGMP + ATP + H+ ⇌ ADP + dGDP  (cytosol)
   Genes: rhe:Rh054_06505

7. dGTP triphosphohydrolase (rxn01352_c), EC 3.1.5.1
   H2O + dGTP ⇌ Deoxyguanosine + Triphosphate + H+  (cytosol)
   Genes: rja:RJP_0068

8. 2'-Deoxyadenosine 5'-diphosphate:oxidized-thioredoxin (rxn30428_c), EC 1.17.4.1
   ADP + trdrd ⇌ dADP + H2O + trdox  (cytosol)
   Genes: rak:A1C_03470 or rja:RJP_0498 or rja:RJP_0497

9. Dadp Phosphotransferase (rxn31847_c), EC 2.7.4.6
   ATP + dADP ⇌ dATP + ADP  (cytosol)
   Genes: rja:RJP_0055

10. Atp:Damp Phosphotransferase (rxn32473_c), EC 2.7.4.11, 2.7.4.3
   dAMP + ATP + H+ ⇌ ADP + dADP  (cytosol)
   Genes: rja:RJP_0740

11. Guanine Deaminase (rxn33256_c), EC 3.5.4.3
   Guanine + H2O + H+ → XAN + NH3  (cytosol)
   Genes: rru:Rru_A0650

12. Phosphoribosylaminoimidazole-Succinocarboxamide Synthetase (rxn37546_c), EC 6.3.2.6
   L-Aspartate + 5'-Phosphoribosyl-4-carboxy-5-aminoimidazole + ATP → SAICAR + ADP + Phosphate + 2 H+  (cytosol)
   Genes: rja:RJP_0233

13. Sulfate Adenylyltransferase (rxn33490_c), EC 2.7.7.4
   APS + PPi → ATP + Sulfate  (cytosol)
   Genes: mpri:MP3633_1963 or pmob:HG718_01310 or bju:BJ6T_83700 or bsym:CIT39_26695 or sno:Snov_3279

14. 3.6.4.9-RXN (rxn38233_c), EC 3.6.1.15, 3.6.1.3, 3.6.1.5
   H2O + ATP → ADP + Phosphate + H+  (cytosol)
   Genes: saci:Sinac_7086

15. Gtp Diphosphokinase (rxn33193_c), EC 2.7.6.5
   ATP + GTP ⇌ AMP + Guanosine 5'-triphosphate,3'-diphosphate + 2 H+  (cytosol)
   Genes: this:HZT40_19050 or spmi:K663_13850

16. Guanosine-5'-Triphosphate,3'-Diphosphate Pyrophosphatase (rxn33412_c), EC 3.6.1.11, 3.6.1.40
   H2O + Guanosine 5'-triphosphate,3'-diphosphate → Guanosine 3',5'-bis(diphosphate) + Phosphate + H+  (cytosol)
   Genes: rja:RJP_0313 or top:TOPB45_0837 or tid:Thein_0147

17. Guanosine-3',5'-bis(diphosphate) 3'-pyrophosphohydrolase (rxn33062_c), EC 3.1.7.2
   H2O + Guanosine 3',5'-bis(diphosphate) → PPi + GDP  (cytosol)
   Genes: ras:RAS_12510 or ras:RAS_10060 or rfe:RF_0450 or rhe:Rh054_06075 or spmi:K663_13850 or ras:RAS_09100

18. P1,P4-Bis(5'-nucleosyl)-tetraphosphate nucleotidohydrolase (rxn02020_c), EC 3.6.1.17
   XppppX + H2O → XMP + XTP + H+  (cytosol)
   Genes: bdc:DOE51_10590

19. XTP pyrophosphohydrolase (rxn01962_c), EC 3.6.1.-, 3.6.1.19, 3.6.1.66
   XTP + H2O → PPi + 2 H+ + XMP  (cytosol)
   Genes: cst:CLOST_0588

20. Bis(5'-Nucleosyl)-Tetraphosphatase (Asymmetrical) (rxn32324_c), EC 3.6.1.17
   GppppG + H2O → GMP + GTP + H+  (cytosol)
   Genes: bdc:DOE51_10590

21. Guanylate Kinase (rxn32176_c), EC 2.7.4.8
   ATP + H+ + GMP ⇌ ADP + GDP  (cytosol)
   Genes: rhe:Rh054_06505

22. Adenylylsulfate Kinase (rxn27688_c), EC 2.7.1.25
   ATP + APS ⇌ 3-phosphoadenylylsulfate + ADP + H+  (cytosol)
   Genes: pmob:HG718_01310 or bju:BJ6T_83700 or bsym:CIT39_26695 or sno:Snov_3279

23. ATP:IDP phosphotransferase (rxn33573_c), EC 2.7.4.6
   ATP + IDP ⇌ ADP + ITP  (cytosol)
   Genes: rja:RJP_0055

24. Inosine 5'-triphosphate pyrophosphohydrolase (rxn32148_c), EC 3.6.1.-, 3.6.1.19, 3.6.1.8
   H2O + ITP → IMP + PPi + 2 H+  (cytosol)
   Genes: cst:CLOST_0588

25. ATP:ADP phosphatransferase (rxn14393_c)
   →
   Genes: rja:RJP_0055 Closed in the default model.

26. Gdp Phosphotransferase (rxn33024_c), EC 2.7.4.6
   ATP + GDP ⇌ ADP + GTP  (cytosol)
   Genes: rja:RJP_0055

27. Atp:Didp Phosphotransferase (rxn02517_c), EC 2.7.4.6
   dIDP + ATP ⇌ dITP + ADP  (cytosol)
   Genes: rja:RJP_0055

28. 2'-Deoxyinosine-5'-triphosphate pyrophosphohydrolase (rxn02518_c), EC 3.6.1.-, 3.6.1.19
   H2O + dITP → dIMP + PPi + 2 H+  (cytosol)
   Genes: cst:CLOST_0588

29. APS:ATP adenylyltransferase (rxn35431_c), EC 2.7.7.53
   ATP + APS → Sulfate + H+ + AppppA  (cytosol)
   Genes: marm:YQ22_15820

30. P1,P4-Bis(5'-Adenosyl)-Tetraphosphate Adenylohydrolase (rxn00133_c), EC 3.6.1.17, 3.6.1.61
   AppppA + H2O ⇌ ATP + AMP + H+  (cytosol)
   Genes: bdc:DOE51_10590

31. ADP:ATP adenylyltransferase (rxn35428_c), EC 2.7.7.53
   ATP + ADP → Phosphate + H+ + AppppA  (cytosol)
   Genes: marm:YQ22_15820

32. GTP diphosphohydrolase (diphosphate-forming) (rxn33568_c), EC 3.6.1.19, 3.6.1.8
   H2O + GTP → PPi + 2 H+ + GMP  (cytosol)
   Genes: cst:CLOST_0588

33. Adenylokinase (rxn27685_c), EC 2.7.4.3
   ATP + AMP + H+ ⇌ 2 ADP  (cytosol)
   Genes: rja:RJP_0740

Genes: arp:NIES39_E02730, aol:S58_15540, lfs:HFV01_24045, lep:Lepto7376_4199, bof:FQV39_14950, rak:A1C_03470, rja:RJP_0498, rja:RJP_0497, rru:Rru_A0650, rja:RJP_0233, mpri:MP3633_1963, pmob:HG718_01310, bju:BJ6T_83700, bsym:CIT39_26695, sno:Snov_3279, saci:Sinac_7086, this:HZT40_19050, spmi:K663_13850, bdc:DOE51_10590, rja:RJP_0313, top:TOPB45_0837, tid:Thein_0147, ras:RAS_12510, ras:RAS_10060, rfe:RF_0450, rhe:Rh054_06075, ras:RAS_09100, rja:RJP_0055, marm:YQ22_15820, rhe:Rh054_06505, cst:CLOST_0588, rja:RJP_0740, rja:RJP_0068